# Metabolic pathways - Microcystis sp. MC19 (part 2 of 3)
KEGG pathway miq01100
Organism: Microcystis sp. MC19 (Prokaryotes > Bacteria > Cyanobacteriota > Microcystis)
Genes are placed on KEGG's reference pathway by orthology. The organism may not use every step.
Only part of this genome's gene assignments is listed here.

## CDP-Tyv biosynthesis, Glc-1P => CDP-Par => CDP-Tyv (module M01029, partly present)
(3) CDP-4-dehydro-6-deoxy-D-glucose <=> CDP-4-dehydro-3,6-dideoxy-D-glucose. CDP-4-dehydro-3,6-dideoxy-D-glucose + NAD+ + H2O <=> CDP-4-dehydro-6-deoxy-D-glucose + NADH + H+ (R03391, EC 1.17.1.1). Catalysed by CDP-4-dehydro-6-deoxyglucose reductase, E1: B5D77_08805. Alternatively: CDP-4-dehydro-3,6-dideoxy-D-glucose + NADP+ + H2O <=> CDP-4-dehydro-6-deoxy-D-glucose + NADPH + H+ (R03392, EC 1.17.1.1). Catalysed by CDP-4-dehydro-6-deoxyglucose reductase, E1: B5D77_08805.
(4) CDP-4-dehydro-3,6-dideoxy-D-glucose <=> CDP-3,6-dideoxy-D-glucose. Reaction R04265.
(5) CDP-3,6-dideoxy-D-glucose <=> CDP-3,6-dideoxy-D-mannose (R04266, EC 5.1.3.10). Catalysed by CDP-paratose 2-epimerase: B5D77_24475, B5D77_24485.

## Deoxyribonucleotide biosynthesis, ADP/GDP/CDP/UDP => dATP/dGTP/dCTP/dUTP (module M00053, partly present)
(1) ADP <=> dADP. Reaction R02017.
(2) dADP <=> dATP. ATP + dADP <=> ADP + dATP (R01137, EC 2.7.4.6). Catalysed by nucleoside-diphosphate kinase: B5D77_14030.
(3) New starting compound: GDP <=> dGDP. Reaction R02019.
(4) dGDP <=> dGTP. ATP + dGDP <=> ADP + dGTP (R01857, EC 2.7.4.6). Catalysed by nucleoside-diphosphate kinase: B5D77_14030.
(5) New starting compound: CDP <=> dCDP. Reaction R02024.
(6) dCDP <=> dCTP. ATP + dCDP <=> ADP + dCTP (R02326, EC 2.7.4.6). Catalysed by nucleoside-diphosphate kinase: B5D77_14030.
(7) New starting compound: UDP <=> dUDP. Reaction R02018.
(8) dUDP <=> dUTP. ATP + dUDP <=> ADP + dUTP (R02331, EC 2.7.4.6). Catalysed by nucleoside-diphosphate kinase: B5D77_14030.

## Threonine biosynthesis, aspartate => homoserine => threonine (module M00018, partly present)
(1) L-Aspartate <=> 4-Phospho-L-aspartate. Reaction R00480 (B5D77_05970), as in step 1 of module M00527.
(2) 4-Phospho-L-aspartate <=> L-Aspartate 4-semialdehyde. Reaction R02291 (B5D77_12185), as in step 2 of module M00527.
(3) L-Aspartate 4-semialdehyde <=> L-Homoserine. L-Homoserine + NAD+ <=> L-Aspartate 4-semialdehyde + NADH + H+ (R01773, EC 1.1.1.3). Catalysed by homoserine dehydrogenase: B5D77_03400. Alternatively: L-Homoserine + NADP+ <=> L-Aspartate 4-semialdehyde + NADPH + H+ (R01775, EC 1.1.1.3). Catalysed by homoserine dehydrogenase: B5D77_03400.
(4) L-Homoserine <=> O-Phospho-L-homoserine. Reaction R01771.
(5) O-Phospho-L-homoserine <=> L-Threonine. Reaction R01466.

## Biotin biosynthesis, BioU pathway, pimeloyl-ACP/CoA => biotin (module M00950, partly present)
(1) Pimeloyl-[acyl-carrier protein] <=> 8-Amino-7-oxononanoate. Pimeloyl-[acyl-carrier protein] + L-Alanine <=> 8-Amino-7-oxononanoate + Acyl-carrier protein + CO2 (R10124, EC 2.3.1.47). Catalysed by 8-amino-7-oxononanoate synthase: B5D77_09245.
(2) New starting compound: Pimeloyl-CoA <=> 8-Amino-7-oxononanoate. Pimeloyl-CoA + L-Alanine <=> 8-Amino-7-oxononanoate + CoA + CO2 (R03210, EC 2.3.1.47). Catalysed by 8-amino-7-oxononanoate synthase: B5D77_09245.
(3) 8-Amino-7-oxononanoate <=> 8-Amino-7-(carboxyamino)nonanoate. 8-Amino-7-oxononanoate + Protein lysine + CO2 <=> 8-Amino-7-(carboxyamino)nonanoate + [Protein]-(S)-2-amino-6-oxohexanoate (R12935, EC 2.6.1.121). Catalysed by 8-amino-7-oxononanoate carboxylating dehydrogenase: B5D77_06185.
(4) 8-Amino-7-(carboxyamino)nonanoate <=> Dethiobiotin. 8-Amino-7-(carboxyamino)nonanoate + ATP <=> Dethiobiotin + ADP + Orthophosphate (R12934, EC 6.3.3.3). Catalysed by dethiobiotin synthetase: B5D77_09380.
(5) Dethiobiotin <=> Biotin. Reaction R01078.

## Phenylalanine biosynthesis, chorismate => phenylpyruvate => phenylalanine (module M00024, partly present)
(1) Chorismate <=> Prephenate (R01715, EC 5.4.99.5). Catalysed by chorismate mutase: B5D77_05745.
(2) Prephenate <=> Phenylpyruvate. Prephenate <=> Phenylpyruvate + H2O + CO2 (R01373, EC 4.2.1.51). Catalysed by prephenate dehydratase: B5D77_06830.
(3) Phenylpyruvate <=> L-Phenylalanine. L-Phenylalanine + 2-Oxoglutarate <=> Phenylpyruvate + L-Glutamate (R00694, EC 2.6.1.1, 2.6.1.9). Catalysed by aspartate aminotransferase: B5D77_03810; histidinol-phosphate aminotransferase: B5D77_20460.

## C4-dicarboxylic acid cycle, phosphoenolpyruvate carboxykinase type (module M00170, partly present)
(1) Phosphoenolpyruvate <=> Oxaloacetate. Reaction R00345 (B5D77_10795), as in step 1 of module M00168.
(2) Oxaloacetate <=> L-Aspartate. L-Aspartate + 2-Oxoglutarate <=> Oxaloacetate + L-Glutamate (R00355, EC 2.6.1.1). Catalysed by aspartate aminotransferase: B5D77_03810.
(3) L-Aspartate <=> Oxaloacetate. Reaction R00355 (B5D77_03810), as in step 2 of module M00170.
(4) Oxaloacetate <=> Phosphoenolpyruvate. ATP + Oxaloacetate <=> ADP + Phosphoenolpyruvate + CO2 (R00341, EC 4.1.1.49). Catalysed by phosphoenolpyruvate carboxykinase (ATP): B5D77_01475.

## Glycine cleavage system (module M00621, partly present)
(1) Glycine + Lipoylprotein <=> [Protein]-S8-aminomethyldihydrolipoyllysine + CO2 (R03425, EC 1.4.4.2). Catalysed by glycine cleavage system P protein (glycine dehydrogenase): B5D77_10885.
(2) [Protein]-S8-aminomethyldihydrolipoyllysine + Tetrahydrofolate <=> Dihydrolipoylprotein + 5,10-Methylenetetrahydrofolate + Ammonia. Reaction R04125.
(3) Dihydrolipoylprotein <=> Lipoylprotein. Dihydrolipoylprotein + NAD+ <=> Lipoylprotein + NADH + H+ (R03815, EC 1.8.1.4). Catalysed by dihydrolipoyl dehydrogenase: B5D77_11100.
(4) From the substrate of step 2: Glycine + Tetrahydrofolate <=> Ammonia + 5,10-Methylenetetrahydrofolate. Glycine + Tetrahydrofolate + NAD+ <=> 5,10-Methylenetetrahydrofolate + Ammonia + CO2 + NADH + H+ (R01221, EC 1.4.1.27). Catalysed by glycine cleavage system P protein (glycine dehydrogenase): B5D77_10885; dihydrolipoyl dehydrogenase: B5D77_11100.

## Trehalose biosynthesis, D-glucose-1P => trehalose (module M00565, partly present)
(1) D-Glucose 1-phosphate <=> ADP-glucose. ATP + D-Glucose 1-phosphate <=> Diphosphate + ADP-glucose (R00948, EC 2.7.7.27). Catalysed by glucose-1-phosphate adenylyltransferase: B5D77_00765.
(2) ADP-glucose <=> Amylose. ADP-glucose + Amylose <=> ADP + Amylose (R02421, EC 2.4.1.21). Catalysed by starch synthase: B5D77_01530.
(3) Amylose <=> Starch. Reaction R02110.
(4) Starch <=> Maltodextrin. Starch + n H2O <=> (n+1) Maltodextrin (R11261, EC 3.2.1.68). Catalysed by isoamylase: B5D77_05795, B5D77_07500, B5D77_25025.
(5) Maltodextrin <=> 1-alpha-D-[(1->4)-alpha-D-Glucosyl](n-1)-alpha-D-glucopyranoside. Reaction R01824.
(6) 1-alpha-D-[(1->4)-alpha-D-Glucosyl](n-1)-alpha-D-glucopyranoside <=> alpha,alpha-Trehalose. Reaction R11256.

## Polyamine biosynthesis, arginine => agmatine => putrescine => spermidine (module M00133, partly present)
(1) L-Arginine <=> Agmatine. L-Arginine <=> Agmatine + CO2 (R00566, EC 4.1.1.19). Catalysed by arginine decarboxylase: B5D77_24640.
(2) Agmatine <=> Putrescine. Agmatine + H2O <=> Putrescine + Urea (R01157, EC 3.5.3.11). Catalysed by agmatinase: B5D77_02095.
(3) New starting compound: S-Adenosyl-L-methionine <=> S-Adenosylmethioninamine. Reaction R00178.
(4) S-Adenosylmethioninamine + Putrescine <=> Spermidine. Reaction R01920.

## GDP-DDmanHep biosynthesis, sedoheptulose-7P => GDP-DDmanHep (module M01028, partly present)
(1) Sedoheptulose 7-phosphate <=> D-glycero-alpha-D-manno-Heptose 7-phosphate (R09769, EC 5.3.1.28). Catalysed by D-sedoheptulose 7-phosphate isomerase: B5D77_10630.
(2) D-glycero-alpha-D-manno-Heptose 7-phosphate <=> D-glycero-alpha-D-manno-Heptose 1,7-bisphosphate. Reaction R09770.
(3) D-glycero-alpha-D-manno-Heptose 1,7-bisphosphate <=> D-glycero-alpha-D-manno-Heptose 1-phosphate. D-glycero-alpha-D-manno-Heptose 1,7-bisphosphate + H2O <=> D-glycero-alpha-D-manno-Heptose 1-phosphate + Orthophosphate (R09771, EC 3.1.3.83). Catalysed by D-glycero-D-manno-heptose 1,7-bisphosphate phosphatase: B5D77_10640.
(4) D-glycero-alpha-D-manno-Heptose 1-phosphate <=> GDP-D-glycero-alpha-D-manno-heptose. Reaction R09772.

## UDP-Xyl/L-Ara biosynthesis, UDP-Glc => UDP-Xyl => UDP-L-Ala (module M00997, partly present)
(1) UDP-glucose <=> UDP-glucuronate. UDP-glucose + H2O + 2 NAD+ <=> UDP-glucuronate + 2 NADH + 2 H+ (R00286, EC 1.1.1.22). Catalysed by UDPglucose 6-dehydrogenase: B5D77_15395.
(2) UDP-glucuronate <=> UDP-D-xylose. UDP-glucuronate <=> UDP-D-xylose + CO2 (R01384, EC 4.1.1.35). Catalysed by UDP-glucuronate decarboxylase: B5D77_15390.
(3) UDP-D-xylose <=> UDP-L-arabinose. Reaction R01473.

## Further reactions
3-Oxohexanoyl-CoA <=> Butanoyl-CoA + Acetyl-CoA. Acetyl-CoA + Butanoyl-CoA <=> CoA + 3-Oxohexanoyl-CoA (R01177, EC 2.3.1.9). Catalysed by acetyl-CoA C-acetyltransferase: B5D77_11355.
Acetoacetyl-CoA <=> Acetyl-CoA. 2 Acetyl-CoA <=> CoA + Acetoacetyl-CoA (R00238, EC 2.3.1.9). Catalysed by acetyl-CoA C-acetyltransferase: B5D77_11355.
Acetyl-CoA <=> Malonyl-CoA. ATP + Acetyl-CoA + HCO3- <=> ADP + Orthophosphate + Malonyl-CoA (R00742, EC 6.4.1.2). Catalysed by acetyl-CoA carboxylase, biotin carboxylase subunit: B5D77_10760; acetyl-CoA carboxylase carboxyl transferase subunit alpha: B5D77_19380; acetyl-CoA carboxylase carboxyl transferase subunit beta: B5D77_18760; acetyl-CoA carboxylase biotin carboxyl carrier protein: B5D77_19030.
Succinate <=> Fumarate. Quinone + Succinate <=> Hydroquinone + Fumarate (R02164, EC 1.3.5.1). Catalysed by succinate dehydrogenase flavoprotein subunit: B5D77_10550; succinate dehydrogenase cytochrome b subunit: B5D77_15825.
Fumarate <=> (S)-Malate. (S)-Malate <=> Fumarate + H2O (R01082, EC 4.2.1.2). Catalysed by fumarate hydratase, class II: B5D77_01140.
Acetaldehyde <=> Acetyl-CoA. Acetaldehyde + CoA + NAD+ <=> Acetyl-CoA + NADH + H+ (R00228, EC 1.2.1.10). Catalysed by acetaldehyde dehydrogenase / alcohol dehydrogenase: B5D77_06675.
Pyruvate <=> Phosphoenolpyruvate. ATP + Pyruvate + H2O <=> AMP + Phosphoenolpyruvate + Orthophosphate (R00199, EC 2.7.9.2). Catalysed by pyruvate, water dikinase: B5D77_16600, B5D77_22700.
7,8-Dihydroneopterin <=> 6-(Hydroxymethyl)-7,8-dihydropterin. 7,8-Dihydroneopterin <=> Glycolaldehyde + 6-(Hydroxymethyl)-7,8-dihydropterin (R03504, EC 4.1.2.25). Catalysed by 7,8-dihydroneopterin aldolase/epimerase/oxygenase: B5D77_22580.
S-Methyl-5-thio-D-ribulose 1-phosphate <=> 2,3-Diketo-5-methylthiopentyl-1-phosphate. S-Methyl-5-thio-D-ribulose 1-phosphate <=> 2,3-Diketo-5-methylthiopentyl-1-phosphate + H2O (R07392, EC 4.2.1.109). Catalysed by methylthioribulose-1-phosphate dehydratase: B5D77_06990.
2,3-Diketo-5-methylthiopentyl-1-phosphate <=> 2-Hydroxy-3-keto-5-methylthiopentenyl-1-phosphate (R07393, EC 5.3.2.5). Catalysed by 2,3-diketo-5-methylthiopentyl-1-phosphate enolase: B5D77_03275.
2-Hydroxy-3-keto-5-methylthiopentenyl-1-phosphate <=> 1,2-Dihydroxy-5-(methylthio)pent-1-en-3-one. 2-Hydroxy-3-keto-5-methylthiopentenyl-1-phosphate + H2O <=> 1,2-Dihydroxy-5-(methylthio)pent-1-en-3-one + Orthophosphate (R07394, EC 3.1.3.87). Catalysed by 2-hydroxy-3-keto-5-methylthiopentenyl-1-phosphate phosphatase: B5D77_12845.
Cobalt-factor III <=> Cobalt-precorrin 4. S-Adenosyl-L-methionine + Cobalt-factor III + Reduced acceptor <=> S-Adenosyl-L-homocysteine + Cobalt-precorrin 4 + Acceptor (R11580, EC 2.1.1.272). Catalysed by cobalt-precorrin 5A hydrolase / cobalt-factor III methyltransferase / precorrin-3B C17-methyltransferase: B5D77_07980.
Cobalt-precorrin 4 <=> Cobalt-precorrin 5A. Cobalt-precorrin 4 + S-Adenosyl-L-methionine <=> Cobalt-precorrin 5A + S-Adenosyl-L-homocysteine (R05810, EC 2.1.1.271). Catalysed by precorrin-4/cobalt-precorrin-4 C11-methyltransferase: B5D77_14375.
Cobalt-precorrin 5A <=> Cobalt-precorrin 5B. Cobalt-precorrin 5A + H2O <=> Cobalt-precorrin 5B + Acetaldehyde (R07772, EC 3.7.1.12). Catalysed by cobalt-precorrin 5A hydrolase: B5D77_14785; cobalt-precorrin 5A hydrolase / cobalt-factor III methyltransferase / precorrin-3B C17-methyltransferase: B5D77_07980.
Cobyrinate <=> Cob(II)yrinate a,c diamide. Cobyrinate + 2 L-Glutamine + 2 ATP + 2 H2O <=> Cob(II)yrinate a,c diamide + 2 L-Glutamate + 2 ADP + 2 Orthophosphate (R05815, EC 6.3.5.11). Catalysed by cobyrinic acid a,c-diamide synthase: B5D77_01470.
Phytyl diphosphate + Homogentisate <=> 2-Methyl-6-phytylquinol. Phytyl diphosphate + Homogentisate <=> 2-Methyl-6-phytylquinol + Diphosphate + CO2 (R07500, EC 2.5.1.115). Catalysed by homogentisate phytyltransferase / homogentisate geranylgeranyltransferase: B5D77_08130.
Geranylgeranyl diphosphate + Homogentisate <=> 6-Geranylgeranyl-2-methylbenzene-1,4-diol. Geranylgeranyl diphosphate + Homogentisate <=> Diphosphate + 6-Geranylgeranyl-2-methylbenzene-1,4-diol + CO2 (R10708, EC 2.5.1.116). Catalysed by homogentisate phytyltransferase / homogentisate geranylgeranyltransferase: B5D77_08130.
5'-Phosphoribosyl-N-formylglycinamide <=> 2-(Formamido)-N1-(5'-phosphoribosyl)acetamidine. ATP + 5'-Phosphoribosyl-N-formylglycinamide + L-Glutamine + H2O <=> ADP + Orthophosphate + 2-(Formamido)-N1-(5'-phosphoribosyl)acetamidine + L-Glutamate (R04463, EC 6.3.5.3). Catalysed by phosphoribosylformylglycinamidine synthase subunit PurQ / glutaminase: B5D77_18745.
Pyruvate <=> (S)-2-Acetolactate. (S)-2-Acetolactate + CO2 <=> 2 Pyruvate (R00226, EC 2.2.1.6). Catalysed by acetolactate synthase I/II/III large subunit: B5D77_09385.
3-Methyl-2-oxobutanoic acid <=> L-Valine. L-Valine + 2-Oxoglutarate <=> 3-Methyl-2-oxobutanoic acid + L-Glutamate (R01214, EC 2.6.1.42). Catalysed by branched-chain amino acid aminotransferase: B5D77_10935.
2-Oxobutanoate <=> (S)-2-Aceto-2-hydroxybutanoate. Pyruvate + 2-Oxobutanoate <=> (S)-2-Aceto-2-hydroxybutanoate + CO2 (R08648, EC 2.2.1.6). Catalysed by acetolactate synthase I/II/III large subunit: B5D77_09385.
(S)-3-Methyl-2-oxopentanoic acid <=> L-Isoleucine. L-Isoleucine + 2-Oxoglutarate <=> (S)-3-Methyl-2-oxopentanoic acid + L-Glutamate (R02199, EC 2.6.1.42). Catalysed by branched-chain amino acid aminotransferase: B5D77_10935.
(5S,6S)-6-Amino-5-hydroxycyclohexa-1,3-diene-1-carboxylate <=> (1R,6S)-6-Amino-5-oxocyclohex-2-ene-1-carboxylate (R09707, EC 5.3.3.17). Catalysed by trans-2,3-dihydro-3-hydroxyanthranilate isomerase: B5D77_03210.
Dolichyl phosphate D-mannose + [Protein]-L-serine <=> (Man)1 (Ser/Thr)1. Dolichyl phosphate D-mannose + [Protein]-L-serine <=> Dolichyl phosphate + G13027 (R07620, EC 2.4.1.109). Catalysed by dolichyl-phosphate-mannose-protein mannosyltransferase: B5D77_13135.
Chorismate <=> Isochorismate (R01717, EC 5.4.4.2). Catalysed by menaquinone-specific isochorismate synthase: B5D77_07315.
Precorrin 3B <=> Precorrin 4. S-Adenosyl-L-methionine + Precorrin 3B <=> S-Adenosyl-L-homocysteine + Precorrin 4 (R05180, EC 2.1.1.131). Catalysed by cobalt-precorrin 5A hydrolase / cobalt-factor III methyltransferase / precorrin-3B C17-methyltransferase: B5D77_07980.
Precorrin 4 <=> Precorrin 5. S-Adenosyl-L-methionine + Precorrin 4 <=> S-Adenosyl-L-homocysteine + Precorrin 5 (R05181, EC 2.1.1.133). Catalysed by precorrin-4/cobalt-precorrin-4 C11-methyltransferase: B5D77_14375.
Hydrogenobyrinate <=> Hydrogenobyrinate a,c diamide. Hydrogenobyrinate + 2 L-Glutamine + 2 ATP + 2 H2O <=> Hydrogenobyrinate a,c diamide + 2 Orthophosphate + 2 L-Glutamate + 2 ADP (R05224, EC 6.3.5.9). Catalysed by cobyrinic acid a,c-diamide synthase: B5D77_01470.
5-Phospho-alpha-D-ribose 1-diphosphate <=> 1-(5-Phospho-D-ribosyl)-ATP. 1-(5-Phospho-D-ribosyl)-ATP + Diphosphate <=> ATP + 5-Phospho-alpha-D-ribose 1-diphosphate (R01071, EC 2.4.2.17). Catalysed by ATP phosphoribosyltransferase regulatory subunit: B5D77_08105.
3-(Imidazol-4-yl)-2-oxopropyl phosphate <=> L-Histidinol phosphate. L-Histidinol phosphate + 2-Oxoglutarate <=> 3-(Imidazol-4-yl)-2-oxopropyl phosphate + L-Glutamate (R03243, EC 2.6.1.9). Catalysed by histidinol-phosphate aminotransferase: B5D77_20460.
Glycine <=> L-Serine. 5,10-Methylenetetrahydrofolate + Glycine + H2O <=> Tetrahydrofolate + L-Serine (R00945, EC 2.1.2.1). Catalysed by glycine hydroxymethyltransferase: glyA (B5D77_10790).
UDP-2,3-bis(3-hydroxytetradecanoyl)glucosamine + Lipid X <=> Lipid A disaccharide. UDP-2,3-bis(3-hydroxytetradecanoyl)glucosamine + Lipid X <=> UDP + Lipid A disaccharide (R04606, EC 2.4.1.182). Catalysed by lipid-A-disaccharide synthase: B5D77_10880.
L-Glutamate <=> L-Glutamyl-tRNA(Glu). tRNA(Glu) + L-Glutamate + ATP <=> L-Glutamyl-tRNA(Glu) + Diphosphate + AMP (R05578, EC 6.1.1.17). Catalysed by glutamyl-tRNA synthetase: B5D77_06490.
(S)-4-Amino-5-oxopentanoate <=> 5-Aminolevulinate. 5-Aminolevulinate <=> (S)-4-Amino-5-oxopentanoate (R02272, EC 5.4.3.8). Catalysed by glutamate-1-semialdehyde 2,1-aminomutase: B5D77_24915.
D-Ribulose 1,5-bisphosphate <=> 2-Phosphoglycolate + 3-Phospho-D-glycerate. D-Ribulose 1,5-bisphosphate + Oxygen <=> 3-Phospho-D-glycerate + 2-Phosphoglycolate (R03140, EC 4.1.1.39). Catalysed by ribulose-bisphosphate carboxylase large chain: rbcL; ribulose-bisphosphate carboxylase small chain: B5D77_04500.
2-Phosphoglycolate <=> Glycolate. 2-Phosphoglycolate + H2O <=> Glycolate + Orthophosphate (R01334, EC 3.1.3.18). Catalysed by phosphoglycolate phosphatase: B5D77_11080.
Glycolate + Oxygen <=> Glyoxylate + Hydrogen peroxide (R00475, EC 1.1.3.15). Catalysed by glycolate dehydrogenase FAD-binding subunit: B5D77_03410; glycolate dehydrogenase iron-sulfur subunit: B5D77_03405.
D-Glycerate <=> 3-Phospho-D-glycerate. ATP + D-Glycerate <=> ADP + 3-Phospho-D-glycerate (R01514, EC 2.7.1.31). Catalysed by D-glycerate 3-kinase: B5D77_22880.
3-Ketoglutaryl-[acp] methyl ester <=> 3-Hydroxyglutaryl-[acp] methyl ester. 3-Ketoglutaryl-[acp] methyl ester + NADPH + H+ <=> 3-Hydroxyglutaryl-[acp] methyl ester + NADP+ (R10116, EC 1.1.1.100). Catalysed by 3-oxoacyl-[acyl-carrier protein] reductase: B5D77_04035.
Enoylglutaryl-[acp] methyl ester <=> Glutaryl-[acp] methyl ester. Enoylglutaryl-[acp] methyl ester + NADPH + H+ <=> Glutaryl-[acp] methyl ester + NADP+ (R10118, EC 1.3.1.10). Catalysed by enoyl-[acyl-carrier protein] reductase I: B5D77_04520.
3-Ketopimeloyl-[acp] methyl ester <=> 3-Hydroxypimeloyl-[acp] methyl ester. 3-Ketopimeloyl-[acp] methyl ester + NADPH + H+ <=> 3-Hydroxypimeloyl-[acp] methyl ester + NADP+ (R10120, EC 1.1.1.100). Catalysed by 3-oxoacyl-[acyl-carrier protein] reductase: B5D77_04035.
Enoylpimeloyl-[acp] methyl ester <=> Pimeloyl-[acyl-carrier protein] methyl ester. Enoylpimeloyl-[acp] methyl ester + NADPH + H+ <=> Pimeloyl-[acyl-carrier protein] methyl ester + NADP+ (R10122, EC 1.3.1.10). Catalysed by enoyl-[acyl-carrier protein] reductase I: B5D77_04520.
GTP <=> 2,5-Diamino-6-(5-phospho-D-ribosylamino)pyrimidin-4(3H)-one. GTP + 4 H2O <=> Formate + 2,5-Diamino-6-(5-phospho-D-ribosylamino)pyrimidin-4(3H)-one + 2 Orthophosphate (R00425, EC 3.5.4.25). Catalysed by 3,4-dihydroxy 2-butanone 4-phosphate synthase / GTP cyclohydrolase II: B5D77_13070.
2,5-Diamino-6-(5-phospho-D-ribosylamino)pyrimidin-4(3H)-one <=> 5-Amino-6-(5'-phosphoribosylamino)uracil. 2,5-Diamino-6-(5-phospho-D-ribosylamino)pyrimidin-4(3H)-one + H2O <=> 5-Amino-6-(5'-phosphoribosylamino)uracil + Ammonia (R03459, EC 3.5.4.26). Catalysed by diaminohydroxyphosphoribosylaminopyrimidine deaminase / 5-amino-6-(5-phosphoribosylamino)uracil reductase: B5D77_12955.
5-Amino-6-(5'-phosphoribosylamino)uracil <=> 5-Amino-6-(5'-phospho-D-ribitylamino)uracil. 5-Amino-6-(5'-phospho-D-ribitylamino)uracil + NADP+ <=> 5-Amino-6-(5'-phosphoribosylamino)uracil + NADPH + H+ (R03458, EC 1.1.1.193). Catalysed by diaminohydroxyphosphoribosylaminopyrimidine deaminase / 5-amino-6-(5-phosphoribosylamino)uracil reductase: B5D77_12955.
D-Ribulose 5-phosphate <=> L-3,4-Dihydroxybutan-2-one 4-phosphate. D-Ribulose 5-phosphate <=> L-3,4-Dihydroxybutan-2-one 4-phosphate + Formate (R07281, EC 4.1.99.12). Catalysed by 3,4-dihydroxy 2-butanone 4-phosphate synthase / GTP cyclohydrolase II: B5D77_13070.
N-Succinyl-2-L-amino-6-oxoheptanedioate <=> N-Succinyl-LL-2,6-diaminoheptanedioate. N-Succinyl-LL-2,6-diaminoheptanedioate + 2-Oxoglutarate <=> N-Succinyl-2-L-amino-6-oxoheptanedioate + L-Glutamate (R04475, EC 2.6.1.17). Catalysed by acetylornithine/N-succinyldiaminopimelate aminotransferase: B5D77_17180.
N1-(5-Phospho-alpha-D-ribosyl)-5,6-dimethylbenzimidazole <=> alpha-Ribazole. N1-(5-Phospho-alpha-D-ribosyl)-5,6-dimethylbenzimidazole + H2O <=> alpha-Ribazole + Orthophosphate (R04594, EC 3.1.3.73). Catalysed by alpha-ribazole phosphatase: B5D77_14020.
Deamino-NAD+ <=> NAD+. ATP + Deamino-NAD+ + L-Glutamine + H2O <=> AMP + Diphosphate + NAD+ + L-Glutamate (R00257, EC 6.3.5.1). Catalysed by NAD+ synthase (glutamine-hydrolysing): B5D77_25100.
L-Leucine <=> 4-Methyl-2-oxopentanoate. L-Leucine + 2-Oxoglutarate <=> 4-Methyl-2-oxopentanoate + L-Glutamate (R01090, EC 2.6.1.42). Catalysed by branched-chain amino acid aminotransferase: B5D77_10935.
D-Glyceraldehyde 3-phosphate + Pyruvate <=> 1-Deoxy-D-xylulose 5-phosphate. Pyruvate + D-Glyceraldehyde 3-phosphate <=> 1-Deoxy-D-xylulose 5-phosphate + CO2 (R05636, EC 2.2.1.7). Catalysed by 1-deoxy-D-xylulose-5-phosphate synthase: B5D77_12205.
5-O-(1-Carboxyvinyl)-3-phosphoshikimate <=> Chorismate. 5-O-(1-Carboxyvinyl)-3-phosphoshikimate <=> Chorismate + Orthophosphate (R01714, EC 4.2.3.5). Catalysed by chorismate synthase: B5D77_10110.
Acetate <=> Acetyl-CoA. ATP + Acetate + CoA <=> AMP + Diphosphate + Acetyl-CoA (R00235, EC 6.2.1.1). Catalysed by acetyl-CoA synthetase: B5D77_17950.
IMP <=> Inosine. IMP + H2O <=> Inosine + Orthophosphate (R01126, EC 3.1.3.5). Catalysed by 5'/3'-nucleotidase: B5D77_11015.
AMP <=> Adenosine. AMP + H2O <=> Adenosine + Orthophosphate (R00183, EC 3.1.3.5). Catalysed by 5'/3'-nucleotidase: B5D77_11015.
2-trans,6-trans-Farnesal <=> Farnesoic acid. 2-trans,6-trans-Farnesal + NAD+ + H2O <=> Farnesoic acid + NADH + H+ (R08146, EC 1.2.1.3). Catalysed by aldehyde dehydrogenase (NAD+): B5D77_07320.
L-Glutamine <=> Carbamoyl phosphate. 2 ATP + L-Glutamine + HCO3- + H2O <=> 2 ADP + Orthophosphate + L-Glutamate + Carbamoyl phosphate (R00575, EC 6.3.5.5). Catalysed by carbamoyl-phosphate synthase large subunit: carB (B5D77_11120).
(S)-Dihydroorotate <=> Orotate. (S)-Dihydroorotate + Fumarate <=> Orotate + Succinate (R01867, EC 1.3.98.1). Catalysed by dihydroorotate dehydrogenase (fumarate): B5D77_24730.
Orotidine 5'-phosphate <=> UMP. Orotidine 5'-phosphate <=> UMP + CO2 (R00965, EC 4.1.1.23). Catalysed by orotidine-5'-phosphate decarboxylase: B5D77_24815.
7,8-Diaminononanoate <=> Dethiobiotin. ATP + 7,8-Diaminononanoate + CO2 <=> ADP + Orthophosphate + Dethiobiotin (R03182, EC 6.3.3.3). Catalysed by dethiobiotin synthetase: B5D77_09380.
L-Cystathionine <=> L-Cysteine. L-Cystathionine + H2O <=> L-Cysteine + Ammonia + 2-Oxobutanoate (R01001, EC 4.4.1.1). Catalysed by cystathionine gamma-lyase: B5D77_12450.
dTDP <=> dTTP. ATP + dTDP <=> ADP + dTTP (R02093, EC 2.7.4.6). Catalysed by nucleoside-diphosphate kinase: B5D77_14030.
L-Arginine <=> CO2 + Ammonia. L-Arginine + 2 H2O <=> L-Ornithine + CO2 + 2 Ammonia (R13308, EC 3.5.3.27). Catalysed by arginine dihydrolase / ornithine cyclodeaminase: B5D77_04875.
Chorismate <=> Anthranilate. Chorismate + Ammonia <=> Anthranilate + Pyruvate + H2O (R00985, EC 4.1.3.27). Catalysed by anthranilate synthase component I: B5D77_00155; anthranilate synthase component II: B5D77_00175.
Chorismate <=> Anthranilate. Chorismate + L-Glutamine <=> Anthranilate + Pyruvate + L-Glutamate (R00986, EC 4.1.3.27). Catalysed by anthranilate synthase component I: B5D77_00155; anthranilate synthase component II: B5D77_00175.
(2R)-3-Sulfolactate <=> 3-Sulfopyruvate. (2R)-3-Sulfolactate + NAD+ <=> 3-Sulfopyruvate + NADH + H+ (R07136, EC 1.1.1.37). Catalysed by malate dehydrogenase: B5D77_24260.
Sedoheptulose 7-phosphate <=> D-glycero-beta-D-manno-Heptose 7-phosphate (R05645, EC 5.3.1.28). Catalysed by D-sedoheptulose 7-phosphate isomerase: B5D77_10630.
D-glycero-beta-D-manno-Heptose 1,7-bisphosphate <=> D-glycero-beta-D-manno-Heptose 1-phosphate. D-glycero-beta-D-manno-Heptose 1,7-bisphosphate + H2O <=> D-glycero-beta-D-manno-Heptose 1-phosphate + Orthophosphate (R05647, EC 3.1.3.82). Catalysed by D-glycero-D-manno-heptose 1,7-bisphosphate phosphatase: B5D77_10640.
L-Tyrosine <=> 3-(4-Hydroxyphenyl)pyruvate. L-Tyrosine + 2-Oxoglutarate <=> 3-(4-Hydroxyphenyl)pyruvate + L-Glutamate (R00734, EC 2.6.1.1, 2.6.1.9). Catalysed by aspartate aminotransferase: B5D77_03810; histidinol-phosphate aminotransferase: B5D77_20460.
L-Aspartate <=> beta-Alanine. L-Aspartate <=> beta-Alanine + CO2 (R00489, EC 4.1.1.11). Catalysed by aspartate 1-decarboxylase: B5D77_01615.
(8S)-3',8-Cyclo-7,8-dihydroguanosine 5'-triphosphate <=> Precursor Z. (8S)-3',8-Cyclo-7,8-dihydroguanosine 5'-triphosphate + H2O <=> Precursor Z + Diphosphate (R11372, EC 4.6.1.17). Catalysed by cyclic pyranopterin monophosphate synthase: B5D77_11685.
Molybdopterin <=> Adenylated molybdopterin. ATP + Molybdopterin <=> Diphosphate + Adenylated molybdopterin (R09726, EC 2.7.7.75). Catalysed by molybdopterin adenylyltransferase: B5D77_08075.
3-Aminopropanal <=> beta-Alanine. 3-Aminopropanal + NAD+ + H2O <=> beta-Alanine + NADH + H+ (R00904, EC 1.2.1.3). Catalysed by aldehyde dehydrogenase (NAD+): B5D77_07320.
L-Histidine <=> Hercynine. L-Histidine + 3 S-Adenosyl-L-methionine + H+ <=> Hercynine + 3 S-Adenosyl-L-homocysteine (R01169, EC 2.1.1.44). Catalysed by L-histidine Nalpha-methyltransferase: B5D77_07710.
S-Adenosyl-L-methionine <=> S-Adenosyl-L-homocysteine. S-Adenosyl-L-methionine + DNA cytosine <=> S-Adenosyl-L-homocysteine + 5-Methylcytosine in DNA (R04858, EC 2.1.1.37). Catalysed by DNA (cytosine-5)-methyltransferase 1: B5D77_18030, B5D77_23285, B5D77_23545.
ADP <=> ATP. ATP + NDP <=> ADP + Nucleoside triphosphate (R00331, EC 2.7.4.6). Catalysed by nucleoside-diphosphate kinase: B5D77_14030.
GDP <=> GTP. ATP + GDP <=> ADP + GTP (R00330, EC 2.7.4.6). Catalysed by nucleoside-diphosphate kinase: B5D77_14030.
UDP <=> UTP. ATP + UDP <=> ADP + UTP (R00156, EC 2.7.4.6). Catalysed by nucleoside-diphosphate kinase: B5D77_14030.
CTP <=> CDP. ATP + CDP <=> ADP + CTP (R00570, EC 2.7.4.6). Catalysed by nucleoside-diphosphate kinase: B5D77_14030.
1D-myo-Inositol 3-phosphate <=> myo-Inositol. 1D-myo-Inositol 3-phosphate + H2O <=> myo-Inositol + Orthophosphate (R01187, EC 3.1.3.25). Catalysed by myo-inositol-1(or 4)-monophosphatase: B5D77_01365, B5D77_08115.
N4-Acetylaminobutanal <=> 4-Acetamidobutanoate. N4-Acetylaminobutanal + NAD+ + H2O <=> 4-Acetamidobutanoate + NADH + H+ (R05050, EC 1.2.1.3). Catalysed by aldehyde dehydrogenase (NAD+): B5D77_07320.
Adenylyl sulfate <=> 3'-Phosphoadenylyl sulfate. ATP + Adenylyl sulfate <=> ADP + 3'-Phosphoadenylyl sulfate (R00509, EC 2.7.1.25). Catalysed by adenylylsulfate kinase: B5D77_03070.
(R)-2-Methylmalate <=> 2-Methylmaleate. (R)-2-Methylmalate <=> 2-Methylmaleate + H2O (R03896, EC 4.2.1.35). Catalysed by 3-isopropylmalate/(R)-2-methylmalate dehydratase large subunit: B5D77_20980.
2-Methylmaleate <=> D-erythro-3-Methylmalate. 2-Methylmaleate + H2O <=> D-erythro-3-Methylmalate (R03898, EC 4.2.1.35). Catalysed by 3-isopropylmalate/(R)-2-methylmalate dehydratase large subunit: B5D77_20980.
UDP-alpha-D-galactose <=> UDP-glucose. UDP-glucose <=> UDP-alpha-D-galactose (R00291, EC 5.1.3.2). Catalysed by UDP-glucose 4-epimerase: B5D77_12290.
2,5-Dioxopentanoate <=> 2-Oxoglutarate. 2,5-Dioxopentanoate + NADP+ + H2O <=> 2-Oxoglutarate + NADPH + H+ (R00264, EC 1.2.1.3). Catalysed by aldehyde dehydrogenase (NAD+): B5D77_07320.
L-Ornithine <=> L-Glutamate 5-semialdehyde. L-Ornithine + 2-Oxoglutarate <=> L-Glutamate 5-semialdehyde + L-Glutamate (R00667, EC 2.6.1.13). Catalysed by ornithine--oxo-acid transaminase: B5D77_02890.
GMP <=> Guanosine. GMP + H2O <=> Guanosine + Orthophosphate (R01227, EC 3.1.3.5). Catalysed by 5'/3'-nucleotidase: B5D77_11015.
alpha-D-Glucose 6-phosphate <=> D-Glucose 1-phosphate. D-Glucose 1-phosphate <=> alpha-D-Glucose 6-phosphate (R00959, EC 5.4.2.2). Catalysed by phosphoglucomutase: B5D77_06065.
L-Arogenate <=> L-Phenylalanine. L-Arogenate <=> L-Phenylalanine + H2O + CO2 (R00691, EC 4.2.1.51). Catalysed by prephenate dehydratase: B5D77_06830.
